Cardiolipin Biosynthesis CL(14:0/14:1(11Z)/16:0/26:1(11Z)) (SMP0007493, PW008351)

Organism: Saccharomyces cerevisiae
Category: Metabolite Pathway / Metabolic

Summary
The biosynthesis of cardiolipin (CL) begins in the endoplasmic reticulum. Glycerone phosphate interacts with an NADPH resulting in the release of NADP and glycerol 3-phosphate. Glycerol 3-phosphate reacts with glycerol-3-phosphate O-acyltransferase resulting in the release of 1-acyl-sn-glycerol 3-phosphate (lysophosphatidic acid or LysoPA). The resulting compound reacts with an acyl-CoA via lysophosphatidate acyltransferase, resulting in the release of a phosphatidic acid (PA or 1,2-diacyl-sn-glycerol 3-phosphate). Phosphatidic acid is transported to the mitochondrial outer membrane. Once in, it gets transported into the mitochondrial inner membrane. The phosphatidic acid reacts with cytidine triphosphate through a phosphatidate cytidyltransferase resulting in the release of a CDP-diacylglycerol (CDP-DG). The resulting compound reacts with a glycerol 3-phosphate through a CDP-diacylglycerol-glycerol-3-phosphate 3-phosphatidyltransferase resulting in the release of cytidine monophosphate and phosphatidylglycerophosphate (PGP). PGP reacts with phosphatidylglycerophosphatase GEP4 resulting in the release of phosphatidylglycerol (PG). PG reacts with a CDP-DG through a cardiolipin synthase resulting in the release of CL and cytidine monophosphate. Cardiolipin remodelling begins with the removal of an acyl chain to form 1-monolysocardiolipin (1-MLCL) via the lipase Cld1p. This is followed by the enzyme Taz1p transferring an acyl chain from a phospholipid (e.g. phosphatidylcholine) to reform cardiolipin.

Reactions and transport
1. Hydrogen Ion + Glycerone phosphate + NADPH => NADP + Glycerol 3-phosphate
2. (2E)-Hexadecenoyl-CoA + Glycerol 3-phosphate => Coenzyme A + 1-palmitoylglycerol 3-phosphate; catalysed by Glycerol-3-phosphate O-acyltransferase (GPT2, SCT1)
3. Palmityl-CoA + 1-palmitoylglycerol 3-phosphate => Coenzyme A + PA(14:0/14:1(11Z)); catalysed by oleoyl-CoA: lysophosphatidate acyltransferase (LOA1, ALE1, TGL4, SLC1, TGL5)
4. Transport: PA(14:0/14:1(11Z)) [Mitochondrial Outer Membrane] => PA(14:0/14:1(11Z)) [Inner Membrane]; transporter: Ups1/Mdm35p heterodimer (UPS1, MDM35)
5. Transport: PA(14:0/14:1(11Z)) [Endoplasmic Reticulum] => PA(14:0/14:1(11Z)) [Mitochondrial Outer Membrane]; transporter: ERMES COMPLEX (MMM1, MDM12, MDM10, MDM34)
6. PA(14:0/14:1(11Z)) + Cytidine triphosphate + Hydrogen Ion => CDP-DG(14:0/14:1(11Z)) + Pyrophosphate; catalysed by Phosphatidate cytidylyltransferase (CDS1, TAM41); EC 2.7.7.41
7. CDP-DG(14:0/14:1(11Z)) + Glycerol 3-phosphate => Cytidine monophosphate + PGP(16:0/16:0) + Hydrogen Ion; catalysed by CDP-diacylglycerol--glycerol-3-phosphate 3-phosphatidyltransferase (PGS1); EC 2.7.8.5
8. Water + PGP(16:0/16:0) => PG(16:0/16:0) + Phosphate; catalysed by Phosphatidylglycerophosphatase GEP4, mitochondrial (GEP4); EC 3.1.3.27
9. CDP-DG(16:0/26:1(11Z)) + PG(16:0/16:0) => Cytidine monophosphate + Hydrogen Ion + CL(14:0/14:1(11Z)/16:0/26:1(11Z)); catalysed by Cardiolipin synthase (CMP-forming) (CRD1); EC 2.7.8.41
10. CL(14:0/14:1(11Z)/16:0/26:1(11Z)) => CL(14:0/14:1(11Z)/16:0/26:1(11Z)) (the change is not specified)
11. CL(14:0/14:1(11Z)/16:0/26:1(11Z)) => 1-MLCL(0:0/16:0/16:0/16:0); catalysed by lipase Cldp1 (CENPK1137D_3078)
12. 1-MLCL(0:0/16:0/16:0/16:0) => 2-MLCL(16:0/16:0/16:0/0:0)
13. 2-MLCL(16:0/16:0/16:0/0:0) => 2-MLCL(16:0/16:0/16:0/0:0) (the change is not specified)
14. 2-MLCL(16:0/16:0/16:0/0:0) => CL(14:0/14:1(11Z)/16:0/26:1(11Z)); catalysed by transacylase Taz1p (CENPK1137D_1833)

Proteins
Glycerol-3-phosphate O-acyltransferase 2 (GPT2, P36148); Glycerol-3-phosphate O-acyltransferase 1 (SCT1, P32784); acyl-CoA:lyso-phospholipid acyltransferase (ALE1, Q08548); Probable 1-acyl-sn-glycerol-3-phosphate acyltransferase (SLC1, P33333); Lipase 4 (TGL4, P36165); Lysophosphatidic acid:oleoyl-CoA acyltransferase 1 (LOA1, Q06508); Lipase 5 (TGL5, Q12043); CDP-diacylglycerol--glycerol-3-phosphate 3-phosphatidyltransferase (PGS1, P25578); Phosphatidate cytidylyltransferase, mitochondrial (TAM41, P53230); Phosphatidylglycerophosphatase GEP4, mitochondrial (GEP4, P38812); Protein UPS1, mitochondrial (UPS1, Q05776); Mitochondrial distribution and morphology protein 34 (MDM34, P53083); Phosphatidate cytidylyltransferase (CDS1, P38221); Mitochondrial distribution and morphology protein 35 (MDM35, O60200); Maintenance of mitochondrial morphology protein 1 (MMM1, P41800); Mitochondrial distribution and morphology protein 10 (MDM10, P18409); Mitochondrial distribution and morphology protein 12 (MDM12, Q92328); Cardiolipin synthase (CMP-forming) (CRD1, Q07560); lipase Cldp1 (CENPK1137D_3078, N1P9W4); transacylase Taz1p (CENPK1137D_1833, N1NWI7)

Metabolites
(2E)-Hexadecenoyl-CoA; 1-MLCL(0:0/16:0/16:0/16:0); 1-palmitoylglycerol 3-phosphate; 2-MLCL(16:0/16:0/16:0/0:0); CDP-DG(14:0/14:1(11Z)); CDP-DG(16:0/26:1(11Z)); CL(14:0/14:1(11Z)/16:0/26:1(11Z)); Coenzyme A; Cytidine monophosphate; Cytidine triphosphate; Glycerol 3-phosphate; Glycerone phosphate; Hydrogen Ion; NADP; NADPH; PA(14:0/14:1(11Z)); PG(16:0/16:0); PGP(16:0/16:0); Palmityl-CoA; Phosphate; Pyrophosphate; Water

References
PMID 8196651, PMID 7961476, PMID 15210723, PMID 7476212, PMID 8789261, PMID 9169874, PMID 11544256, PMID 8196765, PMID 24374639, PMID 7608137, PMID 1332308, PMID 8972579, PMID 8203164